Biotin metabolism in Escherichia coli (strain K12 / DH10B)
Subsystem of Path2Models BMID000000141304, a genome-scale metabolic model of Escherichia coli (strain K12 / DH10B). It holds 18 reactions and 14 genes.
The model assigns no subsystems; reactions are grouped by the KEGG pathway of their KEGG reaction, so a group may be only a fragment of its pathway. Arrows are two-way because the pipeline did not curate directions.

1. Biotinyl-5'-AMP:apo-[carboxylase] ligase (AMP-forming) (MNXR48741_i), EC 6.3.4.10, 6.3.4.11, 6.3.4.15, 6.3.4.9
   H(+) + AMP + Holo-[carboxylase] <=> biotinyl-5'-AMP + Apo-[carboxylase]  (intracellular)
   Genes: ECDH10B_4162
   KEGG R05145

2. biotin:CoA ligase (AMP-forming) (MNXR934_i), EC 6.2.1.11, 6.3.4.10, 6.3.4.11, 6.3.4.15, 6.3.4.9
   H(+) + ATP + biotin <=> diphosphate(3-) + biotinyl-5'-AMP  (intracellular)
   Genes: ECDH10B_4162
   KEGG R01074

3. 7,8-Diaminononanoate:carbon-dioxide cyclo-ligase (MNXR1455_i), EC 6.3.3.3
   3 H(+) + dethiobiotin(1-) + ADP + phosphate <=> 7,8-diaminononanoate cation + CO(2) + ATP  (intracellular)
   Genes: ECDH10B_0846 or ECDH10B_1726
   KEGG R03182

4. 6-Carboxyhexanoyl-CoA:L-alanine C-carboxyhexanoyltransferase (decarboxylating) (MNXR733_i), EC 2.3.1.47
   H(+) + L-alanine zwitterion + pimeloyl-CoA(5-) <=> 8-amino-7-oxononanoic acid zwitterion + CoA + CO(2)  (intracellular)
   Genes: ECDH10B_0844
   KEGG R03210

5. S-Adenosyl-L-methionine:8-amino-7-oxononanoate aminotransferase (MNXR700_i), EC 2.6.1.62
   8-amino-7-oxononanoic acid zwitterion + S-adenosyl-L-methionine <=> 7,8-diaminononanoate cation + S-adenosyl-4-methylthio-2-oxobutanoate  (intracellular)
   Genes: ECDH10B_0842
   KEGG R03231

6. RXN-11484.c (MNXR61376_i), EC 2.3.1.47
   8-amino-7-oxononanoic acid zwitterion + CO(2) + holo-[acyl-carrier protein] <=> Pimelyl-[acyl-carrier protein] + L-alanine zwitterion  (intracellular)
   Genes: ECDH10B_0844
   KEGG R10124

7. pimelyl-[acyl-carrier protein] methyl ester hydrolase (MNXR9407_i), EC 3.1.1.85
   Pimelyl-[acyl-carrier protein] + methanol <=> Pimelyl-[acyl-carrier protein] methyl ester + H2O  (intracellular)
   Genes: ECDH10B_3587
   KEGG R09725

8. pimelyl-[acyl-carrier protein]-methyl-ester:NADP+ oxidoreductase (MNXR61374_i), EC 1.3.1.10
   H(+) + NADPH + Enoylpimeloyl-[acp] methyl ester <=> Pimelyl-[acyl-carrier protein] methyl ester + NADP(+)  (intracellular)
   Genes: ECDH10B_1405
   KEGG R10122

9. 3-hydroxyglutaryl-[acp]-methyl-ester:NADP+ oxidoreductase (MNXR61368_i), EC 1.1.1.100
   H(+) + NADPH + 3-Ketoglutaryl-[acp] methyl ester <=> NADP(+) + 3-Hydroxyglutaryl-[acp] methyl ester  (intracellular)
   Genes: ECDH10B_1165
   KEGG R10116

10. 3-hydroxyglutaryl-[acp]-methyl-ester hydro-lyase (MNXR61369_i), EC 4.2.1.59
   H2O + Enoylglutaryl-[acp] methyl ester <=> 3-Hydroxyglutaryl-[acp] methyl ester  (intracellular)
   Genes: ECDH10B_0160
   KEGG R10117

11. glutaryl-[acp]-methyl-ester:NADP+ oxidoreductase (MNXR61370_i), EC 1.3.1.10
   H(+) + NADPH + Enoylglutaryl-[acp] methyl ester <=> NADP(+) + Glutaryl-[acp] methyl ester  (intracellular)
   Genes: ECDH10B_1405
   KEGG R10118

12. glutaryl-[acp]-methyl-ester:malonyl-[acyl-carrier protein] C-acyltransferase (decarboxylating) (MNXR61371_i), EC 2.3.1.179, 2.3.1.41
   CO(2) + holo-[acyl-carrier protein] + 3-Ketopimeloyl-[acp] methyl ester <=> carboxyacetyl-[acyl-carrier protein] + Glutaryl-[acp] methyl ester  (intracellular)
   Genes: ECDH10B_2485 or ECDH10B_1167
   KEGG R10119

13. S-adenosyl-L-methionine:malonyl-CoA O-methyltransferase (MNXR61181_i), EC 2.1.1.197
   H(+) + S-adenosyl-L-homocysteine + Malonyl-[acp] methyl ester <=> S-adenosyl-L-methionine + carboxyacetyl-[acyl-carrier protein]  (intracellular)
   Genes: ECDH10B_0845
   KEGG R09543

14. dethiobiotin:sulfur sulfurtransferase (MNXR59220_i), EC 2.8.1.6
   2 H(+) + dethiobiotin(1-) + 2 S-adenosyl-L-methionine + 2 e(-) + a sulfur acceptor <=> biotin + 2 5'-deoxyadenosine + 2 L-methionine zwitterion  (intracellular)
   Genes: ECDH10B_0843
   KEGG R01078

15. Biotin sulfoxide reductase (MNXR26768_i), EC 1.-.-.-
   H2O + biotin + NADP(+) <=> H(+) + biotinate sulfoxide + NADPH  (intracellular)
   Genes: ECDH10B_3730
   KEGG R10127

16. malonyl-[acyl-carrier protein]-methyl-ester:malonyl-[acyl-carrier protein] C-acyltransferase (MNXR61367_i), EC 2.3.1.179, 2.3.1.41
   CO(2) + holo-[acyl-carrier protein] + 3-Ketoglutaryl-[acp] methyl ester <=> carboxyacetyl-[acyl-carrier protein] + Malonyl-[acp] methyl ester  (intracellular)
   Genes: ECDH10B_2485 or ECDH10B_1167
   KEGG R10115

17. 3-hydroxypimeloyl-[acp]-methyl-ester:NADP+ oxidoreductase (MNXR61372_i), EC 1.1.1.100
   H(+) + NADPH + 3-Ketopimeloyl-[acp] methyl ester <=> NADP(+) + 3-Hydroxypimeloyl-[acp] methyl ester  (intracellular)
   Genes: ECDH10B_1165
   KEGG R10120

18. 3-hydroxypimeloyl-[acp]-methyl-ester hydro-lyase (MNXR61373_i), EC 4.2.1.59
   H2O + Enoylpimeloyl-[acp] methyl ester <=> 3-Hydroxypimeloyl-[acp] methyl ester  (intracellular)
   Genes: ECDH10B_0160
   KEGG R10121

Genes: ECDH10B_4162, ECDH10B_0843, ECDH10B_0846, ECDH10B_1726, ECDH10B_0842, ECDH10B_0844, ECDH10B_3587, ECDH10B_0845, ECDH10B_1165, ECDH10B_0160, ECDH10B_1405, ECDH10B_2485, ECDH10B_1167, ECDH10B_3730